Path2Models BMID000000141106: Ether lipid metabolism
Organism: Shewanella woodyi (strain ATCC 51908 / MS32)
6 reactions and 3 genes.
The model assigns no subsystems; reactions are grouped by the KEGG pathway of their KEGG reaction, so a group may be only a fragment of its pathway. Arrows are two-way because the pipeline did not curate directions.

1. 1-Acyl-glycerone-3-phosphate:long-chain-alcohol O-3-phospho-2-oxopropanyltransferase, EC 2.5.1.26
   1-acylglycerone 3-phosphate + fatty alcohol ⇌ Long-chain acid anion + O-alkylglycerone phosphate  (intracellular)
   Genes: Swoo_4359

2. Plasmanylcholine 2-acylhydrolase, EC 3.1.1.4
   1-alkyl-sn-glycero-3-phosphocholine + fatty acid anion ⇌ 2-acyl-1-alkyl-sn-glycero-3-phosphocholine + H2O  (intracellular)
   Genes: Swoo_0786

3. Acyl-CoA:1-alkyl-sn-glycero-3-phosphocholine O-acyltransferase, EC 2.3.1.23, 2.3.1.63
   1-alkyl-sn-glycero-3-phosphocholine + acyl-CoA ⇌ CoA + 2-acyl-1-alkyl-sn-glycero-3-phosphocholine  (intracellular)
   Genes: Swoo_0786

4. 1-Alkyl-2-acetyl-sn-glycero-3-phosphocholine acetohydrolase, EC 3.1.1.47
   H(+) + 1-alkyl-sn-glycero-3-phosphocholine + acetate ⇌ 1-alkyl-2-acetyl-sn-glycero-3-phosphocholine + H2O  (intracellular)
   Genes: MetaCyc_GI2C_2352_MONOMER

5. Plasmenylethanolamine 2-acylhydrolase, EC 3.1.1.4
   1-(alk-1-enyl)-sn-glycero-3-phosphoethanolamine + fatty acid anion ⇌ 1-(alk-1-enyl)-2-acyl-sn-glycero-3-phosphoethanolamine + H2O  (intracellular)
   Genes: Swoo_0786

6. Acyl-CoA:1-alkenylglycerophosphoethanolamine O-acyltransferase, EC 2.3.1.121
   CoA + 1-(alk-1-enyl)-2-acyl-sn-glycero-3-phosphoethanolamine ⇌ acyl-CoA + 1-(alk-1-enyl)-sn-glycero-3-phosphoethanolamine  (intracellular)
   Genes: Swoo_0786